One subsystem of SRR9205703.asm1 (Gibbons-Lab/2021_microbiome_course_data), a genome-scale metabolic model of an organism or community that the file does not name: 7 reactions and 4 genes.
The model file names no subsystems; reactions are grouped by the subsystem or pathway that their identifiers have in BiGG, VMH, KEGG or MetaCyc, so a group may be only a fragment of its pathway.

reaction | equation | compartment | EC | gene rule | PMID
Transport by Glut-5 Transporter into Extracellular Space | D-Glucarate [extracellular space] ⇌ D-Glucarate [cytosol] | several | - | - | -
Glycerophosphodiester phosphodiesterase (Glycerophosphocholine) | Sn-Glycero-3-phosphocholine + H2O → Choline + Glycerol 3-phosphate + H+ | extracellular space | - | k141_2_55 or k141_62_16 | -
Glycerophosphodiester phosphodiesterase (Glycerophosphoethanolamine) | Glycerophosphoglycerol + H2O → Glycerol 3-phosphate + Glycerol + H+ | extracellular space | - | k141_2_55 or k141_62_16 | -
Glycerophosphodiester phosphodiesterase (Glycerophosphoserine) | Glycerophosphoserine + H2O → Glycerol 3-phosphate + H+ + L-Serine | extracellular space | - | k141_2_55 or k141_62_16 | -
Glycerophosphodiester phosphodiesterase (Glycerophosphoglycerol) | Glycerophosphoglycerol [extracellular space] + H2O [cytosol] → Glycerol 3-phosphate [cytosol] + Glycerol [cytosol] + H+ [cytosol] | several | - | k141_2_55 or k141_62_16 | -
Glycerol kinase (reversible) | ATP + Glycerol → ADP + Glycerol 3-phosphate + H+ | cytosol | - | k141_62_76 | -
NAD diphosphatase, peroxisomal | H2O + NAD+ ⇌ AMP + NMN + 2 H+ | cytosol | - | k141_13_160 | -

Subsystem: Lipid Metabolism